L-citrulline degradation in an organism or community that the file does not name
Subsystem of bin_216 (David-Lee86/min-com-choc), a genome-scale metabolic model of an organism or community that the file does not name. It holds 3 reactions and 1 gene.

1. cyanase
   carbamate + 2 H+ => CO2 + ammonium  (cytosol)

2. ATP:carbamate phosphotransferase
   carbamate + ATP <=> carbamoyl phosphate + ADP  (cytosol)

3. Carbamoyl-phosphate:L-ornithine carbamoyltransferase
   L-ornithine + carbamoyl phosphate <=> H+ + L-citrulline + phosphate  (cytosol)
   Genes: bin_216_contig2_108512_109387_-